Alternate Carbon Metabolism in an organism or community that the file does not name
Subsystem of E3R09 (sirno/niche_expansion_data), a genome-scale metabolic model of an organism or community that the file does not name. It holds 89 reactions and 68 genes.
The model file names no subsystems; reactions are grouped by the subsystem or pathway that their identifiers have in BiGG, VMH, KEGG or MetaCyc, so a group may be only a fragment of its pathway.

1. 5-dehydro-D-gluconate reductase (5DGLCNR), EC 1.1.1.69
   5-Dehydro-D-gluconate + H+ + NADPH ⇌ D-Gluconate + NADP+  (cytosol)
   Genes: SEED_fig_6666666_289261_peg_1426

2. Arabinose-5-phosphate isomerase (A5PISO), EC 5.3.1.13
   D-Ribulose 5-phosphate ⇌ D-Arabinose 5-phosphate  (cytosol)
   Genes: SEED_fig_6666666_289261_peg_1135

3. Alpha-amylase (periplasm) (AAMYLpp)
   1,4-alpha-D-glucan → Maltohexaose  (periplasm)
   Genes: SEED_fig_6666666_289261_peg_495

4. N-acetylmuramate 6-phosphate hydrolase (ACM6PH), EC 4.2.1.126
   N-acetylmuramate 6-phosphate + H2O → N-Acetyl-D-glucosamine 6-phosphate + D-Lactate  (cytosol)
   Genes: SEED_fig_6666666_289261_peg_2262

5. Alcohol dehydrogenase (methanol) (ALCD1), EC 1.1.1.244
   Methanol + NAD+ ⇌ Formaldehyde + H+ + NADH  (cytosol)
   Genes: SEED_fig_6666666_289261_peg_2545

6. Alcohol dehydrogenase (glycerol) (ALCD19), EC 1.1.1.72
   D-Glyceraldehyde + H+ + NADH ⇌ Glycerol + NAD+  (cytosol)
   Genes: SEED_fig_6666666_289261_peg_643

7. Glycerol kinase (GLYK), EC 2.7.1.30
   ATP + Glycerol → ADP + Glycerol 3-phosphate + H+  (cytosol)
   Genes: SEED_fig_6666666_289261_peg_42

8. Glycerol-3-phosphate dehydrogenase (NADP) (G3PD2), EC 1.1.1.94
   Glycerol 3-phosphate + NADP+ ⇌ Dihydroxyacetone phosphate + H+ + NADPH  (cytosol)
   Genes: SEED_fig_6666666_289261_peg_3154

9. Alkaline phosphatase (ALKP), EC 3.1.3.2
   Dihydroxyacetone phosphate + H2O → Dihydroxyacetone + Phosphate  (cytosol)
   Genes: SEED_fig_6666666_289261_peg_3491

10. L-fuculose 1-phosphate aldolase (FCLPA), EC 4.1.2.17
   L-Fuculose 1-phosphate ⇌ Dihydroxyacetone phosphate + L-Lactaldehyde  (cytosol)

11. Tagatose-bisphosphate aldolase (TGBPA), EC 4.1.2.40
   D-Tagatose 1,6-biphosphate ⇌ Dihydroxyacetone phosphate + Glyceraldehyde 3-phosphate  (cytosol)

12. Lactaldehyde dehydrogenase (LCADi), EC 1.2.1.22
   H2O + L-Lactaldehyde + NAD+ → 2 H+ + L-Lactate + NADH  (cytosol)
   Genes: SEED_fig_6666666_289261_peg_2069 or SEED_fig_6666666_289261_peg_2535 or SEED_fig_6666666_289261_peg_3318

13. Lacaldehyde reductase (S-propane-1,2-diol forming) (LCARS), EC 1.1.1.77
   H+ + L-Lactaldehyde + NADH ⇌ (S)-Propane-1,2-diol + NAD+  (cytosol)
   Genes: SEED_fig_6666666_289261_peg_2545 or SEED_fig_6666666_289261_peg_3318

14. Glycerol-3-phosphatase (G3PT), EC 3.1.3.21
   Glycerol 3-phosphate + H2O → Glycerol + Phosphate  (cytosol)
   Genes: SEED_fig_6666666_289261_peg_3300

15. Alcohol dehydrogenase (butanol) (ALCD4), EC 1.1.1, 1.1.1.-
   NAD+ + Butanol ⇌ Butanal + H+ + NADH  (cytosol)
   Genes: SEED_fig_6666666_289261_peg_2545

16. Aldehyde dehydrogenase (butanal, NAD) (ALDD4)
   Butanal + H2O + NAD+ → Butyrate (n-C4:0) + 2 H+ + NADH  (cytosol)
   Genes: SEED_fig_6666666_289261_peg_3318

17. Acetyl-CoA:butyrate-CoA transferase (BUTCT), EC 2.8.3.8
   Acetyl-CoA + Butyrate (n-C4:0) → Acetate + Butanoyl-CoA  (cytosol)
   Genes: SEED_fig_6666666_289261_peg_1602

18. Aldehyde dehydrogenase (propanal, NADP) (ALDD3y)
   H2O + NADP+ + Propanal → 2 H+ + NADPH + Propionate (n-C3:0)  (cytosol)
   Genes: SEED_fig_6666666_289261_peg_2535

19. Acetate-CoA ligase (ADP-forming) (ACCOAL), EC 6.2.1.13
   ATP + CoA + Propionate (n-C3:0) → ADP + Phosphate + Propanoyl-CoA  (cytosol)
   Genes: SEED_fig_6666666_289261_peg_2524

20. 2-methylcitrate synthase (MCITS), EC 2.3.3.5
   H2O + Oxaloacetate + Propanoyl-CoA → 2-Methylcitrate + CoA + H+  (cytosol)

21. 2-methylcitrate dehydratase (MCITD), EC 4.2.1.79
   2-Methylcitrate → Cis-2-Methylaconitate + H2O  (cytosol)

22. 2-methylisocitrate dehydratase (MICITDr), EC 4.2.1.99
   Cis-2-Methylaconitate + H2O ⇌ Methylisocitrate  (cytosol)
   Genes: SEED_fig_6666666_289261_peg_3243

23. Methylisocitrate lyase (MCITL2), EC 4.1.3.30
   Methylisocitrate ⇌ Pyruvate + Succinate  (cytosol)

24. 3-oxoacid CoA-transferase (Succinyl-CoA: 3-methylbutanoate) (OCOAT2r)
   Succinyl-CoA + 3-Methylbutanoic acid ⇌ Succinate + Isovaleryl-CoA  (cytosol)
   Genes: SEED_fig_6666666_289261_peg_234

25. 4-methyl-2-oxopentaoate dehydrogenase (ferredoxin) (VOR1b)
   4-Methyl-2-oxopentanoate + CoA + Ferredoxin (oxidized form 4:2) ⇌ CO2 + H+ + Isovaleryl-CoA + Ferredoxin (reduced form 4:2)  (cytosol)

26. Pyruvate synthase (POR3b)
   2-Oxobutanoate + CoA + Ferredoxin (oxidized form 4:2) ⇌ CO2 + H+ + Propanoyl-CoA + Ferredoxin (reduced form 4:2)  (cytosol)

27. Phosphate acetyltransferase (PTA2), EC 2.3.1.8
   Phosphate + Propanoyl-CoA → CoA + Propanoyl phosphate  (cytosol)
   Genes: SEED_fig_6666666_289261_peg_682

28. Propionate kinase (PPAKr), EC 2.7.2.15
   ADP + Propanoyl phosphate ⇌ ATP + Propionate (n-C3:0)  (cytosol)
   Genes: SEED_fig_6666666_289261_peg_683

29. Allantoate amidohydrolase (ALLTAMH), EC 3.5.3.9
   Allantoate + 2 H+ + 2 H2O → CO2 + 2 Ammonium + (-)-Ureidoglycolate  (cytosol)
   Genes: SEED_fig_6666666_289261_peg_442 or SEED_fig_6666666_289261_peg_444

30. L-fucose isomerase (ARABDI), EC 5.3.1.3
   D Arabinose ⇌ D-Ribulose  (cytosol)
   Genes: SEED_fig_6666666_289261_peg_2072 or SEED_fig_6666666_289261_peg_2740

31. 3,5-cyclic-nucleotide phosphodiesterase (CDGUNPD)
   H2O + Cyclic diguanosine monophosphate → H+ + 5-Phosphoguanylyl(3->5)guanosine  (cytosol)
   Genes: SEED_fig_6666666_289261_peg_2690 or SEED_fig_6666666_289261_peg_2787 or SEED_fig_6666666_289261_peg_3495

32. 2,4-dihydroxyhept-2-ene-1,7-dioic acid aldolase (DHEDAA), EC 4.1.2.52
   2,4-Dihydroxyhept-2-enedioate → Pyruvate + Succinic semialdehyde  (cytosol)

33. Deoxyribokinase (DRBK), EC 2.7.1.15
   ATP + Deoxyribose → 2-Deoxy-D-ribose 5-phosphate + ADP + H+  (cytosol)

34. Deoxyribose-phosphate aldolase (DRPA), EC 4.1.2.4
   2-Deoxy-D-ribose 5-phosphate → Acetaldehyde + Glyceraldehyde 3-phosphate  (cytosol)
   Genes: SEED_fig_6666666_289261_peg_941

35. Aldehyde dehydrogenase (acetaldehyde, NAD) (ALDD2x), EC 1.2.1.5
   Acetaldehyde + H2O + NAD+ → Acetate + 2 H+ + NADH  (cytosol)
   Genes: SEED_fig_6666666_289261_peg_2535 or SEED_fig_6666666_289261_peg_3187 or SEED_fig_6666666_289261_peg_3318 or SEED_fig_6666666_289261_peg_408

36. Aldehyde dehydrogenase (acetaldehyde, NADP) (ALDD2y), EC 1.2.1.5
   Acetaldehyde + H2O + NADP+ → Acetate + 2 H+ + NADPH  (cytosol)
   Genes: SEED_fig_6666666_289261_peg_2535

37. D(-)-tartrate dehydratase (DTARTD), EC 4.2.1.81
   D-tartrate → H2O + Oxaloacetate  (cytosol)
   Genes: SEED_fig_6666666_289261_peg_1811

38. L-fucose isomerase (FCI), EC 5.3.1.3
   L-Fucose ⇌ L-fuculose  (cytosol)
   Genes: SEED_fig_6666666_289261_peg_2072

39. L-fuculokinase (FCLK), EC 2.7.1.51
   ATP + L-fuculose → ADP + L-Fuculose 1-phosphate + H+  (cytosol)

40. Beta-fructofuranosidase (FFSD), EC 3.2.1.26
   H2O + Sucrose 6-phosphate → D-Fructose + D-Glucose 6-phosphate  (cytosol)

41. Hexokinase (D-fructose:ATP) (HEX7), EC 2.7.1.4
   ATP + D-Fructose → ADP + D-Fructose 6-phosphate + H+  (cytosol)
   Genes: SEED_fig_6666666_289261_peg_655

42. D-fructose 6-phosphate phosphatase (F6PP)
   D-Fructose 6-phosphate + H2O → D-Fructose + Phosphate  (cytosol)
   Genes: SEED_fig_6666666_289261_peg_3300

43. Xylose isomerase (XYLI2), EC 5.3.1.5
   D-Glucose ⇌ D-Fructose  (cytosol)

44. Mannose-6-phosphate isomerase (MAN6PI), EC 5.3.1.8
   D-Mannose 6-phosphate ⇌ D-Fructose 6-phosphate  (cytosol)
   Genes: SEED_fig_6666666_289261_peg_1812 or SEED_fig_6666666_289261_peg_2659 or SEED_fig_6666666_289261_peg_521 or SEED_fig_6666666_289261_peg_794

45. Phosphoglucomutase (PGMT), EC 5.4.2.5
   D-Glucose 1-phosphate ⇌ D-Glucose 6-phosphate  (cytosol)
   Genes: SEED_fig_6666666_289261_peg_1731 or SEED_fig_6666666_289261_peg_232

46. D-galactose 1-phosphatase (GAL1PPpp), EC 3.1.3.94
   Alpha-D-Galactose 1-phosphate + H2O → D-Galactose + Phosphate  (periplasm)
   Genes: SEED_fig_6666666_289261_peg_2187

47. A-galactosidase (melibiose) (GALS3), EC 3.2.1.22
   H2O + Melibiose → D-Galactose + D-Glucose  (cytosol)
   Genes: SEED_fig_6666666_289261_peg_497

48. Galactokinase (GALKr), EC 2.7.1.6
   ATP + D-Galactose ⇌ ADP + Alpha-D-Galactose 1-phosphate + H+  (cytosol)

49. UDPglucose--hexose-1-phosphate uridylyltransferase (UGLT), EC 2.7.7.12
   Alpha-D-Galactose 1-phosphate + UDPglucose ⇌ D-Glucose 1-phosphate + UDPgalactose  (cytosol)

50. Maltodextrin phosphorylase (maltoheptaose) (MLTP3), EC 2.4.1.1
   Maltoheptaose + Phosphate ⇌ D-Glucose 1-phosphate + Maltohexaose  (cytosol)

51. Maltodextrin glucosidase (maltohexaose) (MLTG4), EC 3.2.1.20
   H2O + Maltohexaose → D-Glucose + Maltopentaose  (cytosol)
   Genes: SEED_fig_6666666_289261_peg_497

52. Maltodextrin glucosidase (maltopentaose) (MLTG3), EC 3.2.1.74
   H2O + Maltopentaose → D-Glucose + Maltotetraose  (cytosol)
   Genes: SEED_fig_6666666_289261_peg_497

53. Maltodextrin glucosidase (maltotetraose) (MLTG2)
   H2O + Maltotetraose → D-Glucose + Maltotriose  (cytosol)
   Genes: SEED_fig_6666666_289261_peg_497

54. Maltodextrin glucosidase (maltotriose) (MLTG1), EC 3.2.1.20
   H2O + Maltotriose → D-Glucose + Maltose  (cytosol)
   Genes: SEED_fig_6666666_289261_peg_497

55. Maltose trehalose isomerase (MTI), EC 5.4.99.16
   Trehalose ⇌ Maltose  (cytosol)
   Genes: SEED_fig_6666666_289261_peg_499

56. UDPglucose 4-epimerase (UDPG4E), EC 5.1.3.2
   UDPglucose ⇌ UDPgalactose  (cytosol)
   Genes: SEED_fig_6666666_289261_peg_1228 or SEED_fig_6666666_289261_peg_2775 or SEED_fig_6666666_289261_peg_583

57. Galactitol-1-phosphate dehydrogenase (GLTPD), EC 1.1.1.251, 1.1.1.
   Galactitol 1-phosphate + NAD+ ⇌ H+ + NADH + D-Tagatose 6-phosphate  (cytosol)

58. Phosphofructokinase (PFK_2), EC 2.7.1.56
   ATP + D-Tagatose 6-phosphate → ADP + H+ + D-Tagatose 1,6-biphosphate  (cytosol)
   Genes: SEED_fig_6666666_289261_peg_2008

59. Glucuronate isomerase (D-glucuronate) (GUI1), EC 5.3.1.12
   D-Glucuronate ⇌ D-Fructuronate  (cytosol)
   Genes: SEED_fig_6666666_289261_peg_1428

60. Mannonate oxidoreductase (MANAO), EC 1.1.1.57
   D-Mannonate + NAD+ ⇌ D-Fructuronate + H+ + NADH  (cytosol)
   Genes: SEED_fig_6666666_289261_peg_658

61. Glucuronate isomerase (D-galacturonate) (GUI2), EC 5.3.1.12
   D-Galacturonate ⇌ D-Tagaturonate  (cytosol)
   Genes: SEED_fig_6666666_289261_peg_1428

62. Hydroxypyruvate isomerase (HPYRI), EC 5.3.1.22
   Hydroxypyruvate ⇌ 2-Hydroxy-3-oxopropanoate  (cytosol)
   Genes: SEED_fig_6666666_289261_peg_657

63. Hydroxypyruvate reductase (NADH) (HPYRRx), EC 1.1.1.81
   H+ + Hydroxypyruvate + NADH → (R)-Glycerate + NAD+  (cytosol)
   Genes: SEED_fig_6666666_289261_peg_3135

64. Ketoinositol reductase (INOSR)
   Myo-Inositol + NADP+ ⇌ H+ + NADPH + 2-Inosose  (cytosol)
   Genes: SEED_fig_6666666_289261_peg_2407

65. B-galactosidase (LACZ), EC 3.2.1.23
   H2O + Lactose → D-Galactose + D-Glucose  (cytosol)
   Genes: SEED_fig_6666666_289261_peg_394

66. B-galactosidase (LACZpp), EC 3.2.1.23
   H2O + Lactose → D-Galactose + D-Glucose  (periplasm)
   Genes: SEED_fig_6666666_289261_peg_394

67. Maltodextrin glucosidase (maltoheptaose) (MLTG5), EC 3.2.1.20
   H2O + Maltoheptaose → D-Glucose + Maltohexaose  (cytosol)
   Genes: SEED_fig_6666666_289261_peg_497

68. Methylmalonyl-CoA mutase (MMM)
   Succinyl-CoA → (S)-Methylmalonyl-CoA  (cytosol)
   Genes: SEED_fig_6666666_289261_peg_1106

69. Methylmalonyl-CoA decarboxylase (MMCD), EC 4.1.1.9
   H+ + (S)-Methylmalonyl-CoA → CO2 + Propanoyl-CoA  (cytosol)

70. Methylmalonyl-CoA epimerase (MME), EC 5.1.99.1
   (R)-Methylmalonyl-CoA ⇌ (S)-Methylmalonyl-CoA  (cytosol)
   Genes: SEED_fig_6666666_289261_peg_631

71. Methylmalonyl-CoA mutase (MMM2), EC 5.4.99.2
   Succinyl-CoA → (R)-Methylmalonyl-CoA  (cytosol)
   Genes: SEED_fig_6666666_289261_peg_1106 or SEED_fig_6666666_289261_peg_98 or (SEED_fig_6666666_289261_peg_624 and SEED_fig_6666666_289261_peg_625)

72. D-mannonate hydrolyase (MNNH), EC 4.2.1.8
   D-Mannonate → 2-Dehydro-3-deoxy-D-gluconate + H2O  (cytosol)
   Genes: SEED_fig_6666666_289261_peg_1427

73. 2-dehydro-3-deoxygluconokinase (DDGLK), EC 2.7.1.45
   2-Dehydro-3-deoxy-D-gluconate + ATP → 2-Dehydro-3-deoxy-D-gluconate 6-phosphate + ADP + H+  (cytosol)
   Genes: SEED_fig_6666666_289261_peg_2361

74. 2-oxopent-4-enoate hydratase (OP4ENH), EC 4.2.1.80
   H2O + 2-Oxopent-4-enoate → 4-Hydroxy-2-oxopentanoate  (cytosol)

75. Ring 1,2-phenylacetyl-CoA epoxidase (NADPH) (PACCOAE)
   H+ + NADPH + O2 + Phenylacetyl-CoA → H2O + NADP+ + Ring 1,2-epoxyphenylacetyl-CoA  (cytosol)
   Genes: (SEED_fig_6666666_289261_peg_2855 and SEED_fig_6666666_289261_peg_2857 and SEED_fig_6666666_289261_peg_2858) or (SEED_fig_6666666_289261_peg_2855 and SEED_fig_6666666_289261_peg_2856 and SEED_fig_6666666_289261_peg_2857 and SEED_fig_6666666_289261_peg_2858)

76. Ring 1,2-epoxyphenylacetyl-CoA isomerase (oxepin-CoA forming) (REPHACCOAI)
   Ring 1,2-epoxyphenylacetyl-CoA ⇌ 2-oxepin-2(3H)-ylideneacetyl-CoA  (cytosol)
   Genes: SEED_fig_6666666_289261_peg_2860

77. Oxepin-CoA hydrolase/ 3-oxo-5,6-dehydrosuberyl-CoA semialdehyde dehydrogenase (NADP+) (OXCOAHDH)
   2-oxepin-2(3H)-ylideneacetyl-CoA + 2 H2O + NADP+ → 3-oxo-5,6-dehydrosuberyl-CoA + 2 H+ + NADPH  (cytosol)
   Genes: SEED_fig_6666666_289261_peg_2867

78. 3-oxo-5,6-dehydrosuberyl-CoA thiolase (OXDHCOAT), EC 2.3.1.223
   3-oxo-5,6-dehydrosuberyl-CoA + CoA → 2,3-dehydroadipyl-CoA + Acetyl-CoA  (cytosol)
   Genes: SEED_fig_6666666_289261_peg_2860 and SEED_fig_6666666_289261_peg_2866

79. 2,3-dehydroadipyl-CoA hydratase (DHACOAH), EC 4.2.1.17
   2,3-dehydroadipyl-CoA + H2O ⇌ (3S)-3-Hydroxyadipyl-CoA  (cytosol)

80. 3-hydroxyadipyl-CoA dehydrogenase (NAD+) (HADPCOADH3), EC 1.1.1.35
   (3S)-3-Hydroxyadipyl-CoA + NAD+ ⇌ H+ + NADH + 3-Oxoadipyl-CoA  (cytosol)

81. Acetyl-CoA:hexanoate-CoA transferase (HXCT), EC 2.8.3.8
   Acetyl-CoA + Hexanoate (n-C6:0) → Acetate + Hexanoyl-CoA (n-C6:0CoA)  (cytosol)
   Genes: SEED_fig_6666666_289261_peg_1602

82. Phosphoglycolate phosphatase (PGLYCP), EC 3.1.3.18
   2-Phosphoglycolate + H2O → Glycolate + Phosphate  (cytosol)
   Genes: SEED_fig_6666666_289261_peg_10 or SEED_fig_6666666_289261_peg_1231 or SEED_fig_6666666_289261_peg_1731

83. Phosphomannomutase (PMANM), EC 5.4.2.8
   D-Mannose 1-phosphate ⇌ D-Mannose 6-phosphate  (cytosol)
   Genes: SEED_fig_6666666_289261_peg_2659 or SEED_fig_6666666_289261_peg_3454 or SEED_fig_6666666_289261_peg_3662

84. Mannose 6-phosphate phosphatase (MN6PP)
   H2O + D-Mannose 6-phosphate → D-Mannose + Phosphate  (cytosol)
   Genes: SEED_fig_6666666_289261_peg_3300

85. Hexokinase (D-mannose:ATP) (HEX4), EC 2.7.1.7
   ATP + D-Mannose → ADP + H+ + D-Mannose 6-phosphate  (cytosol)

86. Ribose 5-phosphate phosphatase (R5PP)
   H2O + Alpha-D-Ribose 5-phosphate → Phosphate + D-Ribose  (cytosol)
   Genes: SEED_fig_6666666_289261_peg_3300

87. Taurine dioxygenase (TAUDO), EC 1.14.11.17
   2-Oxoglutarate + O2 + Taurine → Aminoacetaldehyde + CO2 + H+ + Sulfite + Succinate  (cytosol)

88. Xylose isomerase (XYLI1), EC 5.3.1.5
   D-Xylose ⇌ D-Xylulose  (cytosol)

89. Xylulokinase (XYLK), EC 2.7.1.17
   ATP + D-Xylulose → ADP + H+ + D-Xylulose 5-phosphate  (cytosol)